One subsystem of Chemical_SBO_model_complete_after_complete_adding_reactions (manuelgloeckler/ncmw), a genome-scale metabolic model of an organism or community that the file does not name: 8 reactions and 7 genes.
The model file names no subsystems; reactions are grouped by the subsystem or pathway that their identifiers have in BiGG, VMH, KEGG or MetaCyc, so a group may be only a fragment of its pathway.

reaction | equation | compartment | EC | gene rule | PMID
Alanine racemase | L-Alanine <=> D-Alanine | cytosol | 5.1.1.1 | NP_439721.1 | -
L-alanine transaminase | 2-Oxoglutarate + L-Alanine <=> L-Glutamate + Pyruvate | cytosol | 2.6.1.2 | NP_438453.1 | -
Aspartate transaminase | 2-Oxoglutarate + L-Aspartate <=> L-Glutamate + Oxaloacetate | cytosol | 2.6.1.1 | NP_439759.1 | -
Aspartate semialdehyde dehydrogenase  irreversible | 4-Phospho-L-aspartate + H+ + NADPH => L-Aspartate 4-semialdehyde + NADP+ + Phosphate | cytosol | 1.2.1.11 | NP_438806.1 | -
L-asparaginase | L-Asparagine + H2O => L-Aspartate + Ammonium | periplasm | 3.5.1.38 | NP_438904.1 | -
L-asparaginase | L-Asparagine + H2O => L-Aspartate + Ammonium | cytosol | 3.5.1.38 | NP_438904.1 | -
Asparagine synthetase | L-Aspartate + ATP + Ammonium => AMP + L-Asparagine + H+ + Diphosphate | cytosol | 6.3.1.1 | NP_438721.1 | -
L-aspartase | L-Aspartate => Fumarate + Ammonium | cytosol | 4.3.1.1 | NP_438692.1 | -

Genes: NP_439721.1, NP_438453.1, NP_438806.1, NP_438904.1, NP_438721.1, NP_438692.1, NP_439759.1

Subsystem: Alanine and Aspartate Metabolism